One subsystem of 412419.20 (emmamglass/PATHGENN), a genome-scale metabolic model of Borrelia duttonii Ly: 4 reactions and 3 genes.
The model file names no subsystems; reactions are grouped by the subsystem or pathway that their identifiers have in BiGG, VMH, KEGG or MetaCyc, so a group may be only a fragment of its pathway.
The model names genes by KEGG entries, such as hgn:E6W36_08880. These are probably homologs, not this organism's own genes.

1. 2-Oxosuccinamate amidohydrolase, EC 3.5.1.-, 3.5.1.3
   2-Oxosuccinamate + H2O <-> Oxaloacetate + NH3  (cytosol)
   Genes: hgn:E6W36_08880

2. 2-Oxoglutaramate amidohydrolase, EC 3.5.1.-, 3.5.1.111, 3.5.1.3
   2-Oxoglutaramate + H2O <-> 2-Oxoglutarate + NH3  (cytosol)
   Genes: hgn:E6W36_08880

3. GLUN, EC 3.5.1.2, 3.5.1.38, 6.3.5.4
   H2O + L-Glutamine -> NH3 + L-Glutamate  (cytosol)
   Genes: haxi:HAALTHF_04080n or hht:F506_08165

4. ASNN, EC 3.5.1.1, 3.5.1.38
   L-Asparagine + H2O -> NH3 + L-Aspartate  (cytosol)
   Genes: hht:F506_08165

Genes: hgn:E6W36_08880, haxi:HAALTHF_04080n, hht:F506_08165

Subsystem: Alanine, aspartate and glutamate metabolism